Microbial metabolism in diverse environments - Floricoccus penangensis
KEGG pathway fpen01120
Organism: Floricoccus penangensis (Prokaryotes > Bacteria > Bacilli > Floricoccus)
Projected from a reference pathway through KEGG orthologs, so not all of it need apply to this organism.
Only part of this genome's gene assignments is listed here.
Class: Pathway map

Ascorbate degradation, ascorbate => D-xylulose-5P (module M00550, complete in this genome):
Step 1: Ascorbate <=> L-Ascorbate 6-phosphate. Protein N(pi)-phospho-L-histidine + Ascorbate <=> Protein histidine + L-Ascorbate 6-phosphate (R07671, EC 2.7.1.194). Catalysed by ascorbate PTS system EIIA or EIIAB component: KIW23_07110; ascorbate PTS system EIIB component: KIW23_07100; ascorbate PTS system EIIC component: KIW23_07105.
Step 2: L-Ascorbate 6-phosphate <=> 3-Dehydro-L-gulonate 6-phosphate. L-Ascorbate 6-phosphate + H2O <=> 3-Dehydro-L-gulonate 6-phosphate (R07677, EC 3.1.1.-). Catalysed by L-ascorbate 6-phosphate lactonase: ulaG (KIW23_07115).
Step 3: 3-Dehydro-L-gulonate 6-phosphate <=> L-Xylulose 5-phosphate. 3-Dehydro-L-gulonate 6-phosphate + H+ <=> L-Xylulose 5-phosphate + CO2 (R07125, EC 4.1.1.85). Catalysed by 3-dehydro-L-gulonate-6-phosphate decarboxylase: KIW23_07095.
Step 4: L-Xylulose 5-phosphate <=> L-Ribulose 5-phosphate. Reaction R03244.
Step 5: L-Ribulose 5-phosphate <=> D-Xylulose 5-phosphate (R05850, EC 5.1.3.4). Catalysed by L-ribulose-5-phosphate 4-epimerase: KIW23_07085.

Phosphate acetyltransferase-acetate kinase pathway, acetyl-CoA => acetate (module M00579, complete in this genome):
Step 1: Acetyl-CoA <=> Acetyl phosphate. Acetyl-CoA + Orthophosphate <=> CoA + Acetyl phosphate (R00230, EC 2.3.1.8). Catalysed by phosphate acetyltransferase: pta (KIW23_06615).
Step 2: Acetyl phosphate <=> Acetate. ATP + Acetate <=> ADP + Acetyl phosphate (R00315, EC 2.7.2.1). Catalysed by acetate kinase: KIW23_01525.

Pentose phosphate pathway (Pentose phosphate cycle) (module M00004, partly present):
Step 1: beta-D-Glucose 6-phosphate <=> D-Glucono-1,5-lactone 6-phosphate. Reaction R02736 or R10907.
Step 2: D-Glucono-1,5-lactone 6-phosphate <=> 6-Phospho-D-gluconate. D-Glucono-1,5-lactone 6-phosphate + H2O <=> 6-Phospho-D-gluconate (R02035, EC 3.1.1.31). Catalysed by 6-phosphogluconolactonase: KIW23_05950.
Step 3: 6-Phospho-D-gluconate <=> D-Ribulose 5-phosphate. 6-Phospho-D-gluconate + NADP+ <=> D-Ribulose 5-phosphate + CO2 + NADPH + H+ (R01528, EC 1.1.1.44). Catalysed by 6-phosphogluconate dehydrogenase: gndA (KIW23_02465). Alternatively: 6-Phospho-D-gluconate + NAD+ <=> D-Ribulose 5-phosphate + CO2 + NADH + H+ (R10221, EC 1.1.1.343). Catalysed by 6-phosphogluconate dehydrogenase: gndA.
Step 4: D-Ribulose 5-phosphate <=> D-Xylulose 5-phosphate. Reaction R01529.
Step 5: From the product of step 3: D-Ribulose 5-phosphate <=> D-Ribose 5-phosphate. D-Ribose 5-phosphate <=> D-Ribulose 5-phosphate (R01056, EC 5.3.1.6). Catalysed by ribose 5-phosphate isomerase A: rpiA (KIW23_02185).
Step 6: D-Ribose 5-phosphate + D-Xylulose 5-phosphate <=> Sedoheptulose 7-phosphate + D-Glyceraldehyde 3-phosphate. Sedoheptulose 7-phosphate + D-Glyceraldehyde 3-phosphate <=> D-Ribose 5-phosphate + D-Xylulose 5-phosphate (R01641, EC 2.2.1.1). Catalysed by transketolase: tkt (KIW23_07080).
Step 7: Sedoheptulose 7-phosphate + D-Glyceraldehyde 3-phosphate <=> D-Erythrose 4-phosphate + D-Fructose 6-phosphate. Reaction R08575.
Step 8: D-Erythrose 4-phosphate + D-Xylulose 5-phosphate <=> D-Fructose 6-phosphate + D-Glyceraldehyde 3-phosphate. D-Fructose 6-phosphate + D-Glyceraldehyde 3-phosphate <=> D-Erythrose 4-phosphate + D-Xylulose 5-phosphate (R01067, EC 2.2.1.1). Catalysed by transketolase: tkt.
Step 9: D-Fructose 6-phosphate <=> alpha-D-Glucose 6-phosphate. Reaction R13199.
Step 10: alpha-D-Glucose 6-phosphate <=> beta-D-Glucose 6-phosphate. Reaction R02739.

Further reactions:
Acetyl-CoA <=> Malonyl-CoA. ATP + Acetyl-CoA + HCO3- <=> ADP + Orthophosphate + Malonyl-CoA (R00742, EC 6.4.1.2). Catalysed by acetyl-CoA carboxylase, biotin carboxylase subunit: KIW23_06005; acetyl-CoA carboxylase carboxyl transferase subunit alpha: KIW23_05995; acetyl-CoA carboxylase carboxyl transferase subunit beta: accD (KIW23_06000); acetyl-CoA carboxylase biotin carboxyl carrier protein: KIW23_06015.
Acetoacetyl-CoA <=> Acetyl-CoA. 2 Acetyl-CoA <=> CoA + Acetoacetyl-CoA (R00238, EC 2.3.1.9). Catalysed by acetyl-CoA C-acetyltransferase: KIW23_08360.
Acetaldehyde <=> Acetyl-CoA. Acetaldehyde + CoA + NAD+ <=> Acetyl-CoA + NADH + H+ (R00228, EC 1.2.1.10). Catalysed by acetaldehyde dehydrogenase / alcohol dehydrogenase: adhE (KIW23_09720).
Acetyl-CoA <=> Pyruvate. 2 Reduced ferredoxin + Acetyl-CoA + CO2 + 2 H+ <=> 2 Oxidized ferredoxin + Pyruvate + CoA (R01196, EC 1.2.7.1). Catalysed by pyruvate-ferredoxin/flavodoxin oxidoreductase: nifJ (KIW23_06610).
Acetyl-CoA <=> Pyruvate. Pyruvate + CoA + Oxidized flavodoxin <=> Acetyl-CoA + CO2 + Reduced flavodoxin (R10866, EC 1.2.8.1). Catalysed by pyruvate-ferredoxin/flavodoxin oxidoreductase: nifJ.
Pyruvate <=> Oxaloacetate. ATP + Pyruvate + HCO3- <=> ADP + Orthophosphate + Oxaloacetate (R00344, EC 6.4.1.1). Catalysed by pyruvate carboxylase: KIW23_04000.
2-Oxoglutarate <=> Isocitrate. Isocitrate + NADP+ <=> 2-Oxoglutarate + CO2 + NADPH + H+ (R00267, EC 1.1.1.42). Catalysed by isocitrate dehydrogenase: icd (KIW23_04740).
Isocitrate <=> cis-Aconitate. Isocitrate <=> cis-Aconitate + H2O (R01900, EC 4.2.1.3). Catalysed by aconitate hydratase A / 2-methylisocitrate dehydratase: acnA (KIW23_04705).
cis-Aconitate <=> Citrate. Citrate <=> cis-Aconitate + H2O (R01325, EC 4.2.1.3). Catalysed by aconitate hydratase A / 2-methylisocitrate dehydratase: acnA.
Isocitrate <=> Oxalosuccinate. Isocitrate + NADP+ <=> Oxalosuccinate + NADPH + H+ (R01899, EC 1.1.1.42). Catalysed by isocitrate dehydrogenase: icd.
Oxalosuccinate <=> 2-Oxoglutarate. Oxalosuccinate <=> 2-Oxoglutarate + CO2 (R00268, EC 1.1.1.42). Catalysed by isocitrate dehydrogenase: icd.
2-Oxoglutarate <=> L-Glutamate. L-Glutamate + NADP+ + H2O <=> 2-Oxoglutarate + Ammonia + NADPH + H+ (R00248, EC 1.4.1.13, 1.4.1.4). Catalysed by glutamate dehydrogenase (NADP+): gdhA (KIW23_04545); glutamate synthase (NADPH) large chain: gltB (KIW23_01655).
3-Phospho-D-glyceroyl phosphate <=> D-Glyceraldehyde 3-phosphate. D-Glyceraldehyde 3-phosphate + Orthophosphate + NAD+ <=> 3-Phospho-D-glyceroyl phosphate + NADH + H+ (R01061, EC 1.2.1.12). Catalysed by glyceraldehyde 3-phosphate dehydrogenase (phosphorylating): gap (KIW23_09280).
D-Glyceraldehyde 3-phosphate <=> Glycerone phosphate (R01015, EC 5.3.1.1). Catalysed by triosephosphate isomerase (TIM): tpiA (KIW23_08405).
D-Fructose 1,6-bisphosphate <=> D-Fructose 6-phosphate. D-Fructose 1,6-bisphosphate + H2O <=> D-Fructose 6-phosphate + Orthophosphate (R00762, EC 3.1.3.11). Catalysed by fructose-1,6-bisphosphatase III: KIW23_04540.
2-Phospho-D-glycerate <=> Phosphoenolpyruvate. 2-Phospho-D-glycerate <=> Phosphoenolpyruvate + H2O (R00658, EC 4.2.1.11). Catalysed by enolase 1/2/3: eno (KIW23_02130).
Formate + Tetrahydrofolate <=> 10-Formyltetrahydrofolate. Tetrahydrofolate + Formate + ATP <=> ADP + Orthophosphate + 10-Formyltetrahydrofolate (R00943, EC 6.3.4.3). Catalysed by formate--tetrahydrofolate ligase: KIW23_02245.
D-Fructose 6-phosphate <=> D-Fructose 1,6-bisphosphate. ATP + D-Fructose 6-phosphate <=> ADP + D-Fructose 1,6-bisphosphate (R00756, EC 2.7.1.11). Catalysed by 6-phosphofructokinase 1: pfkA (KIW23_06120).
Oxaloacetate <=> Phosphoenolpyruvate. ATP + Oxaloacetate <=> ADP + Phosphoenolpyruvate + CO2 (R00341, EC 4.1.1.49). Catalysed by phosphoenolpyruvate carboxykinase (ATP): KIW23_04755.
(Z)-But-2-ene-1,2,3-tricarboxylate <=> (2S,3R)-3-Hydroxybutane-1,2,3-tricarboxylate. (2S,3R)-3-Hydroxybutane-1,2,3-tricarboxylate <=> (Z)-But-2-ene-1,2,3-tricarboxylate + H2O (R04425, EC 4.2.1.99). Catalysed by aconitate hydratase A / 2-methylisocitrate dehydratase: acnA.
Acetaldehyde <=> Acetate. Acetaldehyde + NAD+ + H2O <=> Acetate + NADH + H+ (R00710, EC 1.2.1.3). Catalysed by aldehyde dehydrogenase (NAD+): KIW23_05055.
Pyruvate <=> Phosphoenolpyruvate. ATP + Pyruvate <=> ADP + Phosphoenolpyruvate (R00200, EC 2.7.1.40). Catalysed by pyruvate kinase: pyk (KIW23_06115).
Pyruvate <=> Acetyl-CoA. Pyruvate + CoA + NAD+ <=> Acetyl-CoA + CO2 + NADH + H+ (R00209, EC 1.2.1.104). Catalysed by pyruvate dehydrogenase E1 component subunit alpha: KIW23_09480; pyruvate dehydrogenase E1 component subunit beta: KIW23_09475; dihydrolipoyl dehydrogenase: lpdA (KIW23_09465); pyruvate dehydrogenase E2 component (dihydrolipoyllysine-residue acetyltransferase): KIW23_09470.
Pyruvate <=> Acetyl-CoA. Acetyl-CoA + Formate <=> CoA + Pyruvate (R00212, EC 2.3.1.54). Catalysed by formate C-acetyltransferase: pflB (KIW23_02005).
L-Glutamate <=> L-Glutamine. 2 L-Glutamate + NADP+ <=> L-Glutamine + 2-Oxoglutarate + NADPH + H+ (R00114, EC 1.4.1.13). Catalysed by glutamate synthase (NADPH) large chain: gltB.
2-Oxoglutarate <=> Succinyl-CoA. 2-Oxoglutarate + CoA + NAD+ <=> Succinyl-CoA + CO2 + NADH + H+ (R08549, EC 1.2.1.105). Catalysed by dihydrolipoyl dehydrogenase: lpdA.
Glutaconyl-1-CoA <=> Crotonoyl-CoA. Glutaconyl-1-CoA <=> Crotonoyl-CoA + CO2 (R03028, EC 1.3.8.6, 7.2.4.5). Catalysed by carboxybiotin decarboxylase: KIW23_09230; glutaconyl-CoA/methylmalonyl-CoA decarboxylase subunit gamma: KIW23_09235.
Hydrogen sulfide + O-Acetyl-L-serine <=> Acetate + L-Cysteine. O-Acetyl-L-serine + Hydrogen sulfide <=> L-Cysteine + Acetate (R00897, EC 2.5.1.47). Catalysed by cysteine synthase: cysK (KIW23_05495).
2-Phospho-D-glycerate <=> 3-Phospho-D-glycerate (R01518, EC 5.4.2.11). Catalysed by 2,3-bisphosphoglycerate-dependent phosphoglycerate mutase: KIW23_09990.
L-Aspartate 4-semialdehyde <=> (2S,4S)-4-Hydroxy-2,3,4,5-tetrahydrodipicolinate. L-Aspartate 4-semialdehyde + Pyruvate <=> (2S,4S)-4-Hydroxy-2,3,4,5-tetrahydrodipicolinate + H2O (R10147, EC 4.3.3.7). Catalysed by 4-hydroxy-tetrahydrodipicolinate synthase: dapA (KIW23_03830).
Ammonia <=> L-Glutamine. ATP + L-Glutamate + Ammonia <=> ADP + Orthophosphate + L-Glutamine (R00253, EC 6.3.1.2). Catalysed by glutamine synthetase: glnA (KIW23_01650).
Acrylic acid <=> Acrylamide. Acrylic acid + Ammonia <=> Acrylamide + H2O (R05551, EC 3.5.1.4). Catalysed by amidase: KIW23_06215.
D-Glucose 1-phosphate <=> UDP-glucose. UTP + D-Glucose 1-phosphate <=> Diphosphate + UDP-glucose (R00289, EC 2.7.7.9). Catalysed by UTP--glucose-1-phosphate uridylyltransferase: galU (KIW23_08675).
O-Phospho-L-serine <=> L-Serine. O-Phospho-L-serine + H2O <=> L-Serine + Orthophosphate (R00582, EC 3.1.3.3). Catalysed by phosphoserine phosphatase: serB (KIW23_08485).
Ethanol <=> Acetaldehyde. Ethanol + NAD+ <=> Acetaldehyde + NADH + H+ (R00754, EC 1.1.1.1). Catalysed by acetaldehyde dehydrogenase / alcohol dehydrogenase: adhE; alcohol dehydrogenase, propanol-preferring: adhP (KIW23_10125).
beta-D-Glucose <=> beta-D-Glucose 6-phosphate. ATP + beta-D-Glucose <=> ADP + beta-D-Glucose 6-phosphate (R01600, EC 2.7.1.2). Catalysed by glucokinase: KIW23_02030.
alpha-D-Glucose <=> alpha-D-Glucose 6-phosphate. ATP + alpha-D-Glucose <=> ADP + alpha-D-Glucose 6-phosphate (R01786, EC 2.7.1.2). Catalysed by glucokinase: KIW23_02030.
Butanal <=> Butanoyl-CoA. Butanal + CoA + NAD+ <=> Butanoyl-CoA + NADH + H+ (R01172, EC 1.2.1.10). Catalysed by acetaldehyde dehydrogenase / alcohol dehydrogenase: adhE.
Benzoyl phosphate <=> Benzoate. Benzoyl phosphate + H2O <=> Benzoate + Orthophosphate (R01421, EC 3.6.1.7). Catalysed by acylphosphatase: KIW23_07065.
L-Homoserine <=> O-Succinyl-L-homoserine. Succinyl-CoA + L-Homoserine <=> CoA + O-Succinyl-L-homoserine (R01777, EC 2.3.1.46). Catalysed by homoserine O-succinyltransferase/O-acetyltransferase: metA (KIW23_00660).
(S)-Lactate <=> Pyruvate. (S)-Lactate + NAD+ <=> Pyruvate + NADH + H+ (R00703, EC 1.1.1.27). Catalysed by L-lactate dehydrogenase: KIW23_05220.
D-Fructose <=> D-Fructose 1-phosphate. Protein N(pi)-phospho-L-histidine + D-Fructose <=> Protein histidine + D-Fructose 1-phosphate (R03232, EC 2.7.1.202). Catalysed by fructose PTS system EIIBC or EIIC component: KIW23_07610.
2-Carboxy-2,5-dihydro-5-oxofuran-2-acetate <=> 2-Oxo-2,3-dihydrofuran-5-acetate. 2-Carboxy-2,5-dihydro-5-oxofuran-2-acetate <=> 2-Oxo-2,3-dihydrofuran-5-acetate + CO2 (R03470, EC 4.1.1.44). Catalysed by 4-carboxymuconolactone decarboxylase: KIW23_09600.
O-Phospho-L-serine <=> 3-Phosphonooxypyruvate. O-Phospho-L-serine + 2-Oxoglutarate <=> 3-Phosphonooxypyruvate + L-Glutamate (R04173, EC 2.6.1.52). Catalysed by phosphoserine aminotransferase: serC (KIW23_05400).
2,3,4,5-Tetrahydrodipicolinate <=> (2S,4S)-4-Hydroxy-2,3,4,5-tetrahydrodipicolinate. 2,3,4,5-Tetrahydrodipicolinate + NAD+ + H2O <=> (2S,4S)-4-Hydroxy-2,3,4,5-tetrahydrodipicolinate + NADH + H+ (R04198, EC 1.17.1.8). Catalysed by 4-hydroxy-tetrahydrodipicolinate reductase: dapB (KIW23_05610).
2,3,4,5-Tetrahydrodipicolinate <=> (2S,4S)-4-Hydroxy-2,3,4,5-tetrahydrodipicolinate. 2,3,4,5-Tetrahydrodipicolinate + NADP+ + H2O <=> (2S,4S)-4-Hydroxy-2,3,4,5-tetrahydrodipicolinate + NADPH + H+ (R04199, EC 1.17.1.8). Catalysed by 4-hydroxy-tetrahydrodipicolinate reductase: dapB.
2,3,4,5-Tetrahydrodipicolinate <=> N-Succinyl-2-L-amino-6-oxoheptanedioate. Succinyl-CoA + 2,3,4,5-Tetrahydrodipicolinate + H2O <=> CoA + N-Succinyl-2-L-amino-6-oxoheptanedioate (R04365, EC 2.3.1.117). Catalysed by 2,3,4,5-tetrahydropyridine-2,6-dicarboxylate N-succinyltransferase: dapD (KIW23_09625).
Chloroacetaldehyde <=> Chloroacetic acid. Chloroacetaldehyde + NAD+ + H2O <=> Chloroacetic acid + NADH + H+ (R05286, EC 1.2.1.3). Catalysed by aldehyde dehydrogenase (NAD+): KIW23_05055.
Chloroacetic acid <=> Glycolate. Chloroacetic acid + H2O <=> Glycolate + Hydrochloric acid (R05287, EC 3.8.1.2). Catalysed by 2-haloacid dehalogenase: KIW23_00370.
trans-3-Chloro-2-propene-1-ol <=> trans-3-Chloroallyl aldehyde. trans-3-Chloro-2-propene-1-ol + NAD+ <=> trans-3-Chloroallyl aldehyde + NADH + H+ (R05233, EC 1.1.1.1). Catalysed by acetaldehyde dehydrogenase / alcohol dehydrogenase: adhE; alcohol dehydrogenase, propanol-preferring: adhP.
trans-3-Chloroallyl aldehyde <=> trans-3-Chloroacrylic acid. trans-3-Chloroallyl aldehyde + H2O <=> trans-3-Chloroacrylic acid + 2 H+ (R05237, EC 1.2.1.3). Catalysed by aldehyde dehydrogenase (NAD+): KIW23_05055.
cis-3-Chloro-2-propene-1-ol <=> cis-3-Chloroallyl aldehyde. cis-3-Chloro-2-propene-1-ol + NAD+ <=> cis-3-Chloroallyl aldehyde + NADH + H+ (R05234, EC 1.1.1.1). Catalysed by acetaldehyde dehydrogenase / alcohol dehydrogenase: adhE; alcohol dehydrogenase, propanol-preferring: adhP.
cis-3-Chloroallyl aldehyde <=> cis-3-Chloroacrylic acid. cis-3-Chloroallyl aldehyde + H2O <=> cis-3-Chloroacrylic acid + 2 H+ (R05238, EC 1.2.1.3). Catalysed by aldehyde dehydrogenase (NAD+): KIW23_05055.
1-Hydroxymethylnaphthalene <=> 1-Naphthaldehyde. 1-Hydroxymethylnaphthalene + NAD+ <=> 1-Naphthaldehyde + NADH + H+ (R06917, EC 1.1.1.1). Catalysed by acetaldehyde dehydrogenase / alcohol dehydrogenase: adhE; alcohol dehydrogenase, propanol-preferring: adhP.
(2-Naphthyl)methanol <=> 2-Naphthaldehyde. (2-Naphthyl)methanol + NAD+ <=> 2-Naphthaldehyde + NADH + H+ (R06927, EC 1.1.1.1). Catalysed by acetaldehyde dehydrogenase / alcohol dehydrogenase: adhE; alcohol dehydrogenase, propanol-preferring: adhP.
2-Phenylacetamide <=> Phenylacetic acid. 2-Phenylacetamide + H2O <=> Phenylacetic acid + Ammonia (R02540, EC 3.5.1.4). Catalysed by amidase: KIW23_06215.
Benzamide <=> Benzoate. Benzamide + H2O <=> Benzoate + Ammonia (R05590, EC 3.5.1.4). Catalysed by amidase: KIW23_06215.

Modules complete in this genome:
Ascorbate degradation, ascorbate => D-xylulose-5P (M00550)
Phosphate acetyltransferase-acetate kinase pathway, acetyl-CoA => acetate (M00579)
